One subsystem of bin_155 (David-Lee86/min-com-choc), a genome-scale metabolic model of an organism or community that the file does not name: 3 reactions and 10 genes.

- L-serine + a tetrahydrofolate ⇌ glycine + a 5,10-methylenetetrahydrofolate + H2O in the cytosol. 5,10-Methylenetetrahydrofolate:glycine hydroxymethyltransferase, encoded by (bin_155_contig37_2715_3017_+) or (bin_155_contig37_3625_3765_+) or (bin_155_contig37_2543_2671_+) or (bin_155_contig37_3022_3198_+).
- a 5,10-methylenetetrahydrofolate + dUMP → dTMP + a 7,8-dihydrofolate in the cytosol. 5,10-Methylenetetrahydrofolate:dUMP C-methyltransferase, encoded by (bin_155_contig747_1553_1708_-) or (bin_155_contig488_1469_1675_-) or (bin_155_contig747_2086_2286_-) or (bin_155_contig747_1810_1959_-) or (bin_155_contig488_2094_2231_-).
- a 7,8-dihydrofolate + NADPH + H+ → a tetrahydrofolate + NADP+ in the cytosol. 5,6,7,8-Tetrahydrofolate:NADP+ oxidoreductase, encoded by bin_155_contig127_57_182_-.

Subsystem: dTMP de novo biosynthesis (mitochondrial)